A KEGG organism pathway
Organism: Chlamydia muridarum Nigg3 CMUT3-5 (Prokaryotes > Bacteria > Chlamydiota > Chlamydia)
Derived from the reference map by orthology, which does not show that the pathway is active here.

Reactions:
- Glycine => L-Serine. 5,10-Methylenetetrahydrofolate + Glycine + H2O <=> Tetrahydrofolate + L-Serine (R00945, EC 2.1.2.1). Catalysed by glycine hydroxymethyltransferase: TAC_03765.
- 2-Phospho-D-glycerate <=> Phosphoenolpyruvate. 2-Phospho-D-glycerate <=> Phosphoenolpyruvate + H2O (R00658, EC 4.2.1.11). Catalysed by enolase 1/2/3: TAC_04640.
- Oxaloacetate => (S)-Malate. (S)-Malate + NAD+ <=> Oxaloacetate + NADH + H+ (R00342, EC 1.1.1.37). Catalysed by malate dehydrogenase: TAC_03440.
- (2R)-3-Sulfolactate => 3-Sulfopyruvate. (2R)-3-Sulfolactate + NAD+ <=> 3-Sulfopyruvate + NADH + H+ (R07136, EC 1.1.1.37). Catalysed by malate dehydrogenase: TAC_03440.
- Glycerone phosphate <=> D-Fructose 1,6-bisphosphate. D-Fructose 1,6-bisphosphate <=> Glycerone phosphate + D-Glyceraldehyde 3-phosphate (R01068, EC 4.1.2.13). Catalysed by fructose-bisphosphate aldolase, class I: TAC_02570.
- D-Fructose 6-phosphate => D-Fructose 1,6-bisphosphate. ATP + D-Fructose 6-phosphate <=> ADP + D-Fructose 1,6-bisphosphate (R00756, EC 2.7.1.11). Catalysed by 6-phosphofructokinase 1: TAC_02500.
- L-Serine => 5,10-Methylenetetrahydromethanopterin. L-Serine + 5,6,7,8-Tetrahydromethanopterin <=> 5,10-Methylenetetrahydromethanopterin + Glycine + H2O (R09099, EC 2.1.2.1). Catalysed by glycine hydroxymethyltransferase: TAC_03765.
- 2-Phospho-D-glycerate <=> 3-Phospho-D-glycerate (R01518, EC 5.4.2.11). Catalysed by 2,3-bisphosphoglycerate-dependent phosphoglycerate mutase: TAC_00510.

Name of this pathway: Methane metabolism - Chlamydia muridarum Nigg3 CMUT3-5
KEGG pathway cmz00680
Class: Metabolism > Energy metabolism
